One subsystem of Path2Models BMID000000141685, a genome-scale metabolic model of Vibrio furnissii (strain DSM 14383 / NCTC 11218): 6 reactions and 14 genes.
The model assigns no subsystems; reactions are grouped by the KEGG pathway of their KEGG reaction, so a group may be only a fragment of its pathway. Arrows are two-way because the pipeline did not curate directions.

- H2O + 2-Hydroxy-2,4-pentadienoate ⇌ 4-hydroxy-2-oxopentanoate in the intracellular. R02601 (EC 4.2.1.-, 4.2.1.80), encoded by vfu_A01973 or MetaCyc_GHFS_4158_MONOMER or MetaCyc_GHFS_1821_MONOMER.
- pyruvate + acetaldehyde ⇌ 4-hydroxy-2-oxopentanoate in the intracellular. 4-hydroxy-2-oxopentanoate pyruvate-lyase (acetaldehyde-forming) (EC 4.1.3.39), encoded by vfu_A01971 or MetaCyc_GHFS_1959_MONOMER.
- H(+) + NADH(2-) + acetyl-CoA(4-) ⇌ CoA + acetaldehyde + NAD(+) in the intracellular. acetaldehyde:NAD+ oxidoreductase (CoA-acetylating) (EC 1.2.1.10), encoded by vfu_A01296 or vfu_A01972 or MetaCyc_GHFS_4034_MONOMER or MetaCyc_GHFS_1311_MONOMER or MetaCyc_GHFS_1960_MONOMER or MetaCyc_GHFS_2153_MONOMER.
- H(+) + NADH(2-) + dioxygen + p-cumate ⇌ cis-5,6-dihydroxy-4-isopropylcyclohexa-1,3-dienecarboxylate + NAD(+) in the intracellular. R05247 (EC 1.13.11.-, 1.14.12.-), encoded by vfu_A01967 or vfu_A01969.
- 2-Hydroxy-cis-hex-2,4-dienoate + H2O ⇌ 4-hydroxy-2-oxohexanoate in the intracellular. R05297 (EC 4.2.1.132, 4.2.1.80), encoded by vfu_A01973 or MetaCyc_GHFS_1961_MONOMER.
- pyruvate + propanal ⇌ 4-hydroxy-2-oxohexanoate in the intracellular. R05298 (EC 4.1.3.-, 4.1.3.39), encoded by vfu_A01971 or MetaCyc_GHFS_1959_MONOMER.

Genes: vfu_A01971, MetaCyc_GHFS_1959_MONOMER, vfu_A01973, MetaCyc_GHFS_4158_MONOMER, MetaCyc_GHFS_1821_MONOMER, vfu_A01296, vfu_A01972, MetaCyc_GHFS_4034_MONOMER, MetaCyc_GHFS_1311_MONOMER, MetaCyc_GHFS_1960_MONOMER, MetaCyc_GHFS_2153_MONOMER, vfu_A01967, vfu_A01969, MetaCyc_GHFS_1961_MONOMER

Subsystem: Xylene degradation